iBsu1103 (opencobra/m_model_collection): Lysine biosynthesis
Organism: an organism or community that the file does not name
10 reactions and 11 genes.
The model file names no subsystems; reactions are grouped by the subsystem or pathway that their identifiers have in BiGG, VMH, KEGG or MetaCyc, so a group may be only a fragment of its pathway.

reaction | equation | compartment | EC | gene rule | PMID
rxn01972: N6-Acetyl-LL-2,6-diaminoheptanedioate amidohydrolase | N-acetyl-LL-2,6-diaminopimelate + H2O <=> Acetate + LL-2,6-Diaminopimelate | cytosol | 3.5.1.47 | peg.1421 | -
rxn01974: LL-2,6-Diaminoheptanedioate 2-epimerase | LL-2,6-Diaminopimelate <=> meso-2,6-Diaminopimelate | cytosol | 5.1.1.7 | peg.3223 | -
rxn02011: UDP-N-acetylmuramoyl-L-alanyl-D-glutamate:meso-2,6- | ATP + UDP-N-acetylmuramoyl-L-alanyl-D-glutamate + meso-2,6-Diaminopimelate => UDP-N-acetylmuramoyl-L-alanyl-D-gamma-glutamyl-meso-2-6-diaminopimelate + H+ + Phosphate + ADP | cytosol | 6.3.2.13 | peg.1520 | -
rxn03164: UDP-N-acetylmuramoyl-L-alanyl-D-glutamyl-meso-2,6- | Ala-Ala + ATP + UDP-N-acetylmuramoyl-L-alanyl-D-gamma-glutamyl-meso-2-6-diaminopimelate => UDP-N-acetylmuramoyl-L-alanyl-D-glutamyl-6-carboxy-L-lysyl-D-alanyl- D-alanine + Phosphate + H+ + ADP | cytosol | 6.3.2.10, 6.3.2.15 | peg.457 | -
rxn00313: meso-2,6-Diaminoheptanedioate carboxy-lyase | H+ + meso-2,6-Diaminopimelate => CO2 + L-Lysine | cytosol | 4.1.1.20 | peg.2343 | -
rxn01973: N-Succinyl-LL-2,6-diaminoheptanedioate amidohydrolase | N-Succinyl-L-2,6-diaminopimelate + H2O <=> Succinate + LL-2,6-Diaminopimelate | cytosol | 3.5.1.18 | peg.2932 or peg.3952 | -
rxn03012 | L-2-Amino-6-oxopimelate => tetrahydrodipicolinate + H+ + H2O | cytosol | 3.5.99.- | none (spontaneous) | -
rxn03030: Acetyl-CoA:L-2,3,4,5-tetrahydrodipicolinate N2-acetyltransferase | tetrahydrodipicolinate + H2O + Acetyl-CoA <=> L-2-Acetamido-6-oxopimelate + CoA | cytosol | 2.3.1.89 | peg.1420 | -
rxn03086: Acetyl-L,L-diaminopimelate aminotransferase | 2-Oxoglutarate + N-acetyl-LL-2,6-diaminopimelate <=> L-2-Acetamido-6-oxopimelate + L-Glutamate | cytosol | 2.6.1.- | peg.1402 or peg.3143 | -
rxn02929: 2,3,4,5-Tetrahydrodipicolinate:NADP+ oxidoreductase | tetrahydrodipicolinate + NADP <=> NADPH + Dihydrodipicolinate + H+ | cytosol | 1.3.1.26 | peg.2253 | -

Genes: peg.1520, peg.457, peg.2343, peg.1421, peg.3223, peg.1420, peg.2932, peg.3952, peg.2253, peg.1402, peg.3143